One subsystem of 1496.3076.PATRIC.KEGGprot.bhi (csbl/cdifficile_diet_interactions), a genome-scale metabolic model of an organism or community that the file does not name: 17 reactions and 18 genes.
The model file names no subsystems; reactions are grouped by the subsystem or pathway that their identifiers have in BiGG, VMH, KEGG or MetaCyc, so a group may be only a fragment of its pathway.
Gene identifiers with a prefix, such as cdf:CD630_23710, appear to be sequence matches in KEGG and can belong to other species.

1. L-Aspartate Oxidase, EC 1.4.3.16
   O2 + L-Aspartate -> H2O2 + Iminoaspartate  (cytosol)
   Genes: cdf:CD630_23710

2. Quinolinate Synthase, EC 2.5.1.72
   Glycerone-phosphate + Iminoaspartate -> 2 H2O + Phosphate + H+ + Quinolinate  (cytosol)
   Genes: cdf:CD630_23720

3. Rxnbwi-19.X, EC 2.7.1.23
   ATP + NAD <-> NADP + ADP + H+  (cytosol)
   Genes: cdf:CD630_10490

4. Nad(+) Synthetase, EC 6.3.1.5, 6.3.5.1
   Deamido-NAD + ATP + NH3 -> NAD + PPi + AMP + 2 H+  (cytosol)
   Genes: cdf:CD630_07940

5. Maleamate Amidohydrolase, EC 3.5.1.107
   Maleate + NH3 <-> Maleamate + H2O  (cytosol)
   Genes: hdf:AArcSl_1053

6. Deamino-NAD+ nucleotidohydrolase, EC 3.6.1.22, 3.6.1.9
   H2O + Deamido-NAD <-> AMP + 2 H+ + Nicotinate ribonucleotide  (cytosol)
   Genes: bhu:bhn_I2652

7. Nicotinate D-ribonucleotide phosphohydrolase, EC 3.1.3.5
   Nicotinate ribonucleotide + H2O -> Nicotinate D-ribonucleoside + Phosphate  (cytosol)
   Genes: caqu:CAQU_08040 or paeh:H70357_07035 or cdf:CD630_25370

8. Nicotinate D-ribonucleoside:orthophosphate ribosyltransferase, EC 2.4.2.1
   Nicotinate D-ribonucleoside + Phosphate <-> Niacin + H+ + Ribose 1-phosphate  (cytosol)
   Genes: cdc:CD196_1084 or ols:Olsu_1422

9. Nicotinate Phosphoribosyltransferase, EC 2.4.2.11
   PPi + Nicotinate ribonucleotide <-> PRPP + Niacin  (cytosol)
   Genes: aaxa:NCTC10138_01451 or cdf:CD630_35430

10. Nicotinamidase, EC 3.5.1.19, 3.5.1.4
   H2O + Nicotinamide <-> NH3 + Niacin  (cytosol)
   Genes: kpf:IX53_06260

11. nicotinate:NADP+ 6-oxidoreductase (hydroxylating), EC 1.17.1.5
   H2O + NADP + Niacin <-> 6-Hydroxynicotinate + NADPH + H+  (cytosol)
   Genes: dor:Desor_1381

12. N-Ribosylnicotinamide:orthophosphate ribosyltransferase, EC 2.4.2.1
   Phosphate + N-Ribosylnicotinamide <-> Nicotinamide + H+ + Ribose 1-phosphate  (cytosol)
   Genes: cdc:CD196_1084 or ols:Olsu_1422

13. Nicotinamide-D-ribonucleotide amidohydrolase, EC 3.5.1.42
   H2O + Nicotinamide ribonucleotide <-> NH3 + Nicotinate ribonucleotide  (cytosol)
   Genes: cdf:CD630_14090

14. NAD diphosphatase, EC 3.6.1.22, 3.6.1.9
   H2O + NAD -> AMP + 2 H+ + Nicotinamide ribonucleotide  (cytosol)
   Genes: bhu:bhn_I2652

15. Nicotinamide ribonucleotide phosphohydrolase, EC 3.1.3.5
   Nicotinamide ribonucleotide + H2O <-> N-Ribosylnicotinamide + Phosphate  (cytosol)
   Genes: caqu:CAQU_08040 or paeh:H70357_07035 or cdf:CD630_25370

16. ATP:N-ribosylnicotinamide 5'-phosphotransferase, EC 2.7.1.22
   ATP + N-Ribosylnicotinamide <-> ADP + H+ + Nicotinamide ribonucleotide  (cytosol)
   Genes: smf:Smon_0517

17. N-ribosylnicotinamide ribohydrolase, EC 3.2.2.-, 3.2.2.1
   H2O + N-Ribosylnicotinamide -> beta-D-Ribofuranose + H+ + Nicotinamide  (cytosol)
   Genes: cdc:CD196_1605

Genes: caqu:CAQU_08040, paeh:H70357_07035, cdf:CD630_25370, cdf:CD630_23710, cdf:CD630_10490, smf:Smon_0517, cdc:CD196_1084, ols:Olsu_1422, aaxa:NCTC10138_01451, cdf:CD630_35430, cdf:CD630_07940, cdc:CD196_1605, kpf:IX53_06260, cdf:CD630_23720, hdf:AArcSl_1053, bhu:bhn_I2652, dor:Desor_1381, cdf:CD630_14090

Subsystem: Nicotinate and nicotinamide metabolism